# De Novo Triacylglycerol Biosynthesis TG(15:0/18:4(6Z,9Z,12Z,15Z)/24:0) (SMP0017489, PW018364)

Organism: Homo sapiens
Category: Metabolic

## Summary
A triglyceride (TG, triacylglycerol, TAG, or triacylglyceride) is an ester derived from glycerol and three fatty acids. Triglycerides are the main constituents of body fat in humans and other animals, as well as vegetable fat. They are also present in the blood to enable the bidirectional transference of adipose fat and blood glucose from the liver, and are a major component of human skin oils. (Wikipedia) De novo biosynthesis of triglycerides is also known as the phosphatidic acid pathway, and it is mainly associated with the liver and adipose tissue. All membrane-localized enzymes are coloured dark green in the image. First, dihydroxyacetone phosphate (or glycerone phosphate) from glycolysis is used by the cytosolic enzyme glycerol-3-phosphate dehydrogenase [NAD(+)] to synthesize sn-glycerol 3-phosphate. Second, the mitochondrial outer membrane enzyme glycerol-3-phosphate acyltransferase esterifies an acyl-group to the sn-1 position of sn-glycerol 3-phosphate to form 1-acyl-sn-glycerol 3-phosphate (lysophosphatidic acid or LPA). The next three steps are localized to the endoplasmic reticulum membrane. The enzyme 1-acyl-sn-glycerol-3-phosphate acyltransferase converts LPA into phosphatidic acid (1,2-diacyl-sn-glycerol 3-phosphate) by esterifying an acyl-group to the sn-2 position of the glycerol backbone. Next, magnesium-dependent phosphatidate phosphatase catalyzes the conversion of phosphatidic acid into diacylglycerol. Last, the enzyme diacylglycerol O-acyltransferase synthesizes triacylglycerol from diacylglycerol and a fatty acyl-CoA.

## Steps
1. NADH + Dihydroxyacetone phosphate + Hydrogen Ion => NAD + Glycerol 3-phosphate; enzyme: Glycerol-3-phosphate dehydrogenase [NAD(+)], cytoplasmic (GPD1)
2. Pentadecanoyl-CoA + Glycerol 3-phosphate => Coenzyme A + LPA(15:0/0:0); enzyme: Glycerol-3-phosphate acyltransferase 1, mitochondrial (GPAM)
3. LPA(15:0/0:0) + Stearidonoyl-CoA => Coenzyme A + PA(15:0/18:4(6Z,9Z,12Z,15Z)); enzyme: 1-acyl-sn-glycerol-3-phosphate acyltransferase alpha (AGPAT1)
4. Water + PA(15:0/18:4(6Z,9Z,12Z,15Z)) => DG(15:0/18:4(6Z,9Z,12Z,15Z)/0:0) + Phosphate; enzyme: Phosphatidate phosphatase LPIN1 (LPIN1)
5. Tetracosanoyl-CoA + DG(15:0/18:4(6Z,9Z,12Z,15Z)/0:0) => Coenzyme A + TG(15:0/18:4(6Z,9Z,12Z,15Z)/24:0); enzyme: Diacylglycerol O-acyltransferase 1 (DGAT1)

## Linked pathways
Glycolysis via Dihydroxyacetone phosphate

## Proteins
Glycerol-3-phosphate acyltransferase 1, mitochondrial (GPAM, Q9HCL2); Glycerol-3-phosphate dehydrogenase [NAD(+)], cytoplasmic (GPD1, P21695); 1-acyl-sn-glycerol-3-phosphate acyltransferase alpha (AGPAT1, Q99943); Diacylglycerol O-acyltransferase 1 (DGAT1, O75907); Phosphatidate phosphatase LPIN1 (LPIN1, Q14693)

## Metabolites
Coenzyme A; DG(15:0/18:4(6Z,9Z,12Z,15Z)/0:0); Dihydroxyacetone phosphate; Glycerol 3-phosphate; Hydrogen Ion; LPA(15:0/0:0); NAD; NADH; PA(15:0/18:4(6Z,9Z,12Z,15Z)); Pentadecanoyl-CoA; Phosphate; Stearidonoyl-CoA; TG(15:0/18:4(6Z,9Z,12Z,15Z)/24:0); Tetracosanoyl-CoA; Water

## References
PMID 18238778, PMID 21873652, PMID 16214399, PMID 8944226, PMID 24549054, PMID 7772607, PMID 14702039, PMID 17974005